Transport, extracellular in an organism or community that the file does not name
Subsystem of PS_utrecht_gapfilled_RCH2-itaconate (NJPBioInfoProjects/bf768_final_project_psimiae_database), a genome-scale metabolic model of an organism or community that the file does not name. It holds 19 reactions and 10 genes.
The model file names no subsystems; reactions are grouped by the subsystem or pathway that their identifiers have in BiGG, VMH, KEGG or MetaCyc, so a group may be only a fragment of its pathway.

1. L-lactate reversible transport via proton symport
   H+ [extracellular space] + L-Lactate [extracellular space] ⇌ H+ [cytosol] + L-Lactate [cytosol]
   Genes: PS417_24105

2. Proton sodium antiport
   H+ [cytosol] + Na+ [extracellular space] ⇌ H+ [extracellular space] + Na+ [cytosol]
   Genes: PS417_06190 and PS417_08640 and PS417_13540 and PS417_26485 and PS417_10285

3. O2 transport via diffusion
   O2 [extracellular space] → O2 [cytosol]

4. Transport of citrate, extracellular, EC 2.A.1.6.-
   H+ [extracellular space] + Citrate [extracellular space] ⇌ H+ [cytosol] + Citrate [cytosol]
   Genes: (PS417_19370 and PS417_00520) or PS417_07230

5. Aspartate-H+ symport
   L-Aspartate [extracellular space] + H+ [extracellular space] ⇌ L-Aspartate [cytosol] + H+ [cytosol]
   Genes: PS417_14300

6. Methanol diffusion
   Methanol [extracellular space] ⇌ Methanol [cytosol]

7. Cob(1)alamin transport via ABC system (periplasm), EC 3.6.3.33
   ATP [cytosol] + H2O [cytosol] + Cbl [extracellular space] ⇌ ADP [cytosol] + Phosphate [cytosol] + Cbl [cytosol] + H+ [cytosol]

8. S-adenosylmethionine permease SAM3
   S-Adenosyl-L-methionine [extracellular space] + H+ [extracellular space] ⇌ H+ [cytosol] + S-Adenosyl-L-methionine [cytosol]

9. spermidine transport in via proton antiport
   H+ [extracellular space] + Spermidine [cytosol] ⇌ Spermidine [extracellular space] + H+ [cytosol]

10. Pantothenate reversible transport via proton symport
   PAN [extracellular space] + H+ [extracellular space] ⇌ PAN [cytosol] + H+ [cytosol]

11. L-cysteine reversible transport via proton symport
   H+ [extracellular space] + L-Cysteine [extracellular space] ⇌ L-Cysteine [cytosol] + H+ [cytosol]

12. Biotin uptake
   H+ [extracellular space] + BIOT [extracellular space] ⇌ H+ [cytosol] + BIOT [cytosol]

13. L-methionine reversible transport via proton symport
   H+ [extracellular space] + L-Methionine [extracellular space] ⇌ H+ [cytosol] + L-Methionine [cytosol]

14. Thiamine transporter
   H+ [extracellular space] + Thiamin [extracellular space] ⇌ H+ [cytosol] + Thiamin [cytosol]

15. L-glutamine reversible transport via proton symport
   L-Glutamine [extracellular space] + H+ [extracellular space] ⇌ H+ [cytosol] + L-Glutamine [cytosol]

16. L-proline transport in via proton symport
   L-Proline [extracellular space] + H+ [extracellular space] ⇌ L-Proline [cytosol] + H+ [cytosol]

17. PHEt6, EC 2.A.3.1.-
   H+ [extracellular space] + L-Phenylalanine [extracellular space] ⇌ H+ [cytosol] + L-Phenylalanine [cytosol]

18. potassium transport out via proton antiport, EC 2.A.37.-.-
   H+ [cytosol] + K+ [extracellular space] → H+ [extracellular space] + K+ [cytosol]

19. cobalt (Co+2) transport out via proton antiport (periplasm)
   Co2+ [extracellular space] + H+ [cytosol] → H+ [extracellular space] + Co2+ [cytosol]